M_xanthus_model_V5_4 (BondonMickael/M_xanthus-E_coli-Predation): Peptidoglycan biosynthesis
Organism: an organism or community that the file does not name
8 reactions and 5 genes.
The model file names no subsystems; reactions are grouped by the subsystem or pathway that their identifiers have in BiGG, VMH, KEGG or MetaCyc, so a group may be only a fragment of its pathway.

reaction | equation | compartment | EC | gene rule | PMID
UDP-N-acetylmuramoyl-L-alanyl-D-glutamyl-L-lysine:alanyl-D-alanine | Ala-Ala + ATP + UDP-N-acetylmuramoyl-L-alanyl-gamma-D-glutamyl-L-lysine ⇌ ADP + H+ + Phosphate + UDPMurAc(oyl-L-Ala-D-gamma-Glu-L-Lys-D-Ala-D-Ala) | cytosol | 6.3.2.10 | MXAN_5608 | -
UDPMurAc(oyl-L-Ala-D-gamma-Glu-L-Lys-D-Ala-D-Ala):undecaprenyl-phosphate phospho-N-acetylmuramoyl-pentapeptide-transferase [c] | UDPMurAc(oyl-L-Ala-D-gamma-Glu-L-Lys-D-Ala-D-Ala) + Undecaprenylphosphate ⇌ MurAc(oyl-L-Ala-D-gamma-Glu-L-Lys-D-Ala-D-Ala)-diphospho- undecaprenol + UMP | cytosol | 2.7.8.13 | MXAN_5607 | -
UDP-N-acetyl-D-glucosamine:N-acetyl-alpha-D-muramyl(oyl-L-Ala-gamma-D-Glu-L-Lys-D-Ala-D-Ala)-diphosphoundecaprenol 4-beta-N-acetylglucosaminlytransferase [c] | MurAc(oyl-L-Ala-D-gamma-Glu-L-Lys-D-Ala-D-Ala)-diphospho- undecaprenol + UDP-N-acetylglucosamine ⇌ H+ + Undecaprenyl-diphospho-N-acetylmuramoyl-(N-acetylglucosamine)-L-alanyl-gamma-D-glutamyl-L-lysyl-D-alanyl-D-alanine + UDP | cytosol | 2.4.1.227 | MXAN_5604 | -
Undecaprenyl-diphospho-N-acetylmuramoyl-(N-acetylglucosamine)-L-alanyl-gamma-D-glutamyl-L-lysyl-D-alanyl-D-alanine:ammonia ligase (ADP-forming) [c] | ATP + NH3 + Undecaprenyl-diphospho-N-acetylmuramoyl-(N-acetylglucosamine)-L-alanyl-gamma-D-glutamyl-L-lysyl-D-alanyl-D-alanine → ADP + H+ + Phosphate + Undecaprenyl-diphospho-N-acetylmuramoyl-(N-acetylglucosamine)-L-alanyl-D-isoglutaminyl-L-lysyl-D-alanyl-D-alanine | cytosol | 6.3.5.- | MXAN_0912 | -
Undecaprenyl-diphosphate phosphohydrolase | H2O + Bactoprenyl diphosphate → 2 H+ + Phosphate + Undecaprenylphosphate | cytosol | 3.6.1.27 | MXAN_6514 | -
UDP-N-acetylmuramoyl-L-alanyl-gamma-D-glutamyl-meso-2,6-diaminopimeloyl-D-alanyl-D-alanine:undecaprenyl-phosphate phospho-N-acetylmuramoyl-pentapeptide-transferase [c] | Undecaprenylphosphate + UDP-N-acetylmuramoyl-L-alanyl-D-glutamyl-6-carboxy-L-lysyl-D-alanyl- D-alanine → Undecaprenyl-diphospho-N-acetylmuramoyl-L-alanyl-D-glutamyl-meso-2-6-diaminopimeloyl-D-alanyl-D-alanine + UMP | cytosol | 2.7.8.13 | MXAN_5607 | -
UDP-N-acetyl-D-glucosamine:undecaprenyl-diphospho-N-acetylmuramoyl-L-alanyl-gamma-D-glutamyl-meso-2,6-diaminopimeloyl-D-alanyl-D-alanine 4-beta-N-acetylglucosaminlytransferase [c] | UDP-N-acetylglucosamine + Undecaprenyl-diphospho-N-acetylmuramoyl-L-alanyl-D-glutamyl-meso-2-6-diaminopimeloyl-D-alanyl-D-alanine → H+ + Undecaprenyl-diphospho-N-acetylmuramoyl--N-acetylglucosamine-L-ala-D-glu-meso-2-6-diaminopimeloyl-D-ala-D-ala + UDP | cytosol | 2.4.1.227 | MXAN_5604 | -
Undecaprenyl-diphospho-N-acetylmuramoyl-(N-acetylglucosamine)- | ATP + NH3 + Undecaprenyl-diphospho-N-acetylmuramoyl--N-acetylglucosamine-L-ala-D-glu-meso-2-6-diaminopimeloyl-D-ala-D-ala → ADP + H+ + Phosphate + Undecaprenyl-diphospho-N-acetylmuramoyl-(N-acetylglucosamine)-L-alanyl-D-glutaminyl-meso-2,6-diaminopimeloyl-D-alanyl-D-alanine | cytosol | 6.3.1.2 | MXAN_0912 | -

Genes: MXAN_5604, MXAN_5607, MXAN_0912, MXAN_5608, MXAN_6514